SRR22360830_bin.22 (ParkinsonLab/Chicken_microbiome): UDP-N-acetyl-D-glucosamine biosynthesis I
Organism: an organism or community that the file does not name
3 reactions and 2 genes.
The model file names no subsystems; reactions are grouped by the subsystem or pathway that their identifiers have in BiGG, VMH, KEGG or MetaCyc, so a group may be only a fragment of its pathway.

- L-Glutamine + D-fructose-6-phosphate ⇌ L-Glutamate + D-Glucosamine phosphate in the cytosol. L-glutamine:D-fructose-6-phosphate isomerase (deaminating) (EC 2.6.1.16, 5.3.1.19), encoded by k141_115096_445_2151.
- L-Glutamine + 6-O-phosphonato-beta-D-fructofuranose ⇌ L-Glutamate + D-Glucosamine phosphate in the cytosol. L-glutamine:D-fructose-6-phosphate isomerase (deaminating) (EC 2.6.1.16, 5.3.1.19), encoded by k141_115096_445_2151.
- D-Glucosamine1-phosphate ⇌ D-Glucosamine phosphate in the cytosol. D-Glucosamine 1-phosphate 1,6-phosphomutase (EC 5.4.2.10), encoded by k141_53670_11023_9671.